A KEGG organism pathway
Organism: Burkholderia humptydooensis MSMB43 (Prokaryotes > Bacteria > Betaproteobacteria > Burkholderia)
The steps and any description are KEGG's general ones. This genome's genes are matched to them by orthology.

Genes
AQ610_13585: endonuclease III [K10773; EC 3.2.2.-, 4.2.99.18]
AQ610_02455: uracil-DNA glycosylase [K03648; EC 3.2.2.27]
AQ610_16130: A/G-specific adenine glycosylase [K03575; EC 3.2.2.31]
AQ610_16135: formamidopyrimidine-DNA glycosylase [K10563; EC 3.2.2.23, 4.2.99.18]
AQ610_07080: DNA-3-methyladenine glycosylase [K01247; EC 3.2.2.21]
AQ610_18150: 3-methyladenine DNA glycosylase 2 [K01247; EC 3.2.2.21]
AQ610_01015: DNA-3-methyladenine glycosidase [K01246; EC 3.2.2.20]
AQ610_07300: DNA polymerase [K21929; EC 3.2.2.27]
AQ610_06705: exodeoxyribonuclease III [K01142; EC 3.1.11.2]
AQ610_17895: exodeoxyribonuclease III [K01142; EC 3.1.11.2]
AQ610_28945: DNA polymerase I [K02335; EC 2.7.7.7]
AQ610_06890: single-stranded-DNA-specific exonuclease RecJ [K07462; EC 3.1.-.-]
ligA (AQ610_07390): aromatic ring-opening dioxygenase LigA [K01972; EC 6.5.1.2]

This pathway is Base excision repair - Burkholderia humptydooensis MSMB43.
KEGG pathway bud03410
Class: Genetic Information Processing > Replication and repair

Base excision repair (BER) is the predominant DNA damage repair pathway for the processing of small base lesions, derived from oxidation and alkylation damages. BER is normally defined as DNA repair initiated by lesion-specific DNA glycosylases and completed by either of the two sub-pathways: short-patch BER where only one nucleotide is replaced and long-patch BER where 2-13 nucleotides are replaced. Each sub-pathway of BER relies on the formation of protein complexes that assemble at the site of the DNA lesion and facilitate repair in a coordinated fashion. This process of complex formation appears to provide an increase in specificity and efficiency to the BER pathway, thereby facilitating the maintenance of genome integrity by preventing the accumulation of highly toxic repair intermediates.
